L-isoleucine biosynthesis IV in an organism or community that the file does not name
Subsystem of Fischerella-sp-NIES-3754 (paromita98/RECONSTRUCTION-OF-GENOME-SCALE-METABOLIC-MODEL), a genome-scale metabolic model of an organism or community that the file does not name. It holds 18 reactions and 5 genes.

1. Propanoate:CoA ligase (AMP-forming), EC 6.2.1.17
   ATP + CoA + Propionate → PPi + H+ + AMP + Propionyl-CoA  (cytosol)
   Genes: NZ_AP017305_1_3701636_3703501
   KEGG R00925; MetaNetX MNXR106753

2. L-Leucine:2-oxoglutarate aminotransferase, EC 2.6.1.42
   2-Oxoglutarate + L-Leucine ⇌ L-Glutamate + 4MOP  (cytosol)
   KEGG R01090; MetaNetX MNXR96229

3. L-Valine:2-oxoglutarate aminotransferase, EC 2.6.1.42
   2-Oxoglutarate + L-Valine ⇌ L-Glutamate + 3-Methyl-2-oxobutanoate  (cytosol)
   KEGG R01214; MetaNetX MNXR96230

4. L-Isoleucine:2-oxoglutarate aminotransferase, EC 2.6.1.42
   2-Oxoglutarate + L-Isoleucine ⇌ L-Glutamate + 3MOP  (cytosol)
   KEGG R02199; MetaNetX MNXR96228

5. 2,3-Dihydroxy-3-methylbutanoate hydro-lyase, EC 4.2.1.9
   2,3-Dihydroxy-isovalerate → H2O + 3-Methyl-2-oxobutanoate  (cytosol)
   Genes: NZ_AP017305_1_7929_6259
   KEGG R01209; MetaNetX MNXR106867

6. ATP:propanoate adenylyltransferase, EC 6.2.1.17
   ATP + Propionate → PPi + Propionyladenylate  (cytosol)
   Genes: NZ_AP017305_1_3701636_3703501
   KEGG R01354; MetaNetX MNXR106947

7. Propionyladenylate:CoA propionyltransferase, EC 6.2.1.17
   CoA + Propionyladenylate → H+ + AMP + Propionyl-CoA  (cytosol)
   Genes: NZ_AP017305_1_3701636_3703501
   KEGG R00926; MetaNetX MNXR106754

8. (R)-2,3-Dihydroxy-3-methylbutanoate hydro-lyase, EC 4.2.1.9
   (2R)-2,3-dihydroxy-3-methylbutanoate → H2O + 3-Methyl-2-oxobutanoate  (cytosol)
   Genes: NZ_AP017305_1_7929_6259

9. pyruvate:pyruvate acetaldehydetransferase (decarboxylating), EC 2.2.1.6, 4.1.3.18
   H+ + 2 Pyruvate → CO2 + ALCTT  (cytosol)
   Genes: NZ_AP017305_1_107637_106045 or NZ_AP017305_1_3152831_3154573
   KEGG R00006; MetaNetX MNXR106335

10. 2-Acetolactate pyruvate-lyase (carboxylating), EC 2.2.1.6, 4.1.3.18
   ALCTT + TPP ⇌ Pyruvate + 2-Hydroxyethyl-ThPP  (cytosol)
   Genes: NZ_AP017305_1_107637_106045 or NZ_AP017305_1_3152831_3154573
   KEGG R03050; MetaNetX MNXR107912

11. pyruvate:thiamin diphosphate acetaldehydetransferase (decarboxylating), EC 2.2.1.6, 4.1.3.18
   H+ + Pyruvate + TPP → CO2 + 2-Hydroxyethyl-ThPP  (cytosol)
   Genes: NZ_AP017305_1_107637_106045 or NZ_AP017305_1_3152831_3154573
   KEGG R00014; MetaNetX MNXR102428

12. (S)-2-Aceto-2-hydroxybutanoate pyruvate-lyase (carboxylating), EC 2.2.1.6, 4.1.3.18
   2-Hydroxyethyl-ThPP + 2-Oxobutyrate ⇌ TPP + 2-Aceto-2-hydroxybutanoate  (cytosol)
   Genes: NZ_AP017305_1_107637_106045 or NZ_AP017305_1_3152831_3154573

13. (S)-2-Acetolactate pyruvate-lyase (carboxylating), EC 2.2.1.6, 4.1.3.18
   TPP + (2S)-2-hydroxy-2-methyl-3-oxobutanoate ⇌ Pyruvate + 2-Hydroxyethyl-ThPP  (cytosol)
   Genes: NZ_AP017305_1_107637_106045 or NZ_AP017305_1_3152831_3154573

14. pyruvate:2-oxobutanoate acetaldehydetransferase (decarboxylating), EC 2.2.1.6, 4.1.3.18
   H+ + Pyruvate + 2-Oxobutyrate → CO2 + 2-Aceto-2-hydroxybutanoate  (cytosol)
   Genes: NZ_AP017305_1_107637_106045 or NZ_AP017305_1_3152831_3154573

15. ketol-acid reductoisomerase (2-Acetolactate), EC 1.1.1.86, 1.1.1.89
   H+ + NADPH + 2-Aceto-2-hydroxybutanoate ⇌ NADP + 2,3-Dihydroxy-3-methylvalerate  (cytosol)
   Genes: NZ_AP017305_1_1812512_1813492

16. (R)-2,3-Dihydroxy-3-methylpentanoate hydro-lyase, EC 4.2.1.9
   2,3-Dihydroxy-3-methylvalerate → H2O + 3MOP  (cytosol)
   Genes: NZ_AP017305_1_7929_6259

17. dihydroxy-acid dehydratase (2,3-dihydroxy-3-methylpentanoate), EC 4.2.1.9
   2,3-Dihydroxy-3-methylvalerate → H2O + (R)-2-Oxo-3-methylpentanoate  (cytosol)
   Genes: NZ_AP017305_1_7929_6259

18. pyruvate:pyruvate acetaldehydetransferase (decarboxylating), EC 2.2.1.6, 4.1.3.18
   H+ + 2 Pyruvate → CO2 + (2S)-2-hydroxy-2-methyl-3-oxobutanoate  (cytosol)
   Genes: NZ_AP017305_1_107637_106045 or NZ_AP017305_1_3152831_3154573